One subsystem of 1358410.3 (emmamglass/PATHGENN), a genome-scale metabolic model of Campylobacter coli 15-537360: 6 reactions and 6 genes.
The model file names no subsystems; reactions are grouped by the subsystem or pathway that their identifiers have in BiGG, VMH, KEGG or MetaCyc, so a group may be only a fragment of its pathway.
Gene identifiers with a prefix, such as pls:VT03_29825, appear to be sequence matches in KEGG and can belong to other species.

- 5-Oxoproline + 2 H2O + ATP <-> ADP + Phosphate + L-Glutamate + H+ in the cytosol. 5-OXOPROLINASE-(ATP-HYDROLYSING)-RXN (EC 3.5.2.9), encoded by pls:VT03_29825.
- R-S-Cysteinylglycine + H2O <-> R-S-Alanine + Glycine in the cytosol. Cytosol Aminopeptidase (EC 3.4.11.1, 3.4.11.2, 3.4.11.23), encoded by ccq:N149_0917 or ccq:N149_0902 or dsf:UWK_00061.
- Cys-Gly + H2O <-> Glycine + L-Cysteine in the cytosol. L-cysteinylglycine dipeptidase (EC 3.4.11.1, 3.4.11.2, 3.4.11.23), encoded by ccq:N149_0917 or ccq:N149_0902 or dsf:UWK_00061.
- NADP + Isocitrate -> NADPH + CO2 + 2-Oxoglutarate in the cytosol. Isocitrate Dehydrogenase (Nadp+) (EC 1.1.1.42), encoded by ccq:N149_0520.
- ATP + GSH + Spermidine -> Glutathionylspermidine + ADP + Phosphate + H+ in the cytosol. gamma-L-Glutamyl-L-cysteinyl-glycine:spermidine ligase (ADP-forming) (EC 6.3.1.8, 6.3.1.9), encoded by phau:PH4a_10915.
- H2O + Glutathionylspermidine <-> GSH + Spermidine in the cytosol. gamma-L-Glutamyl-L-cysteinyl-glycine:spermidine amidase (EC 3.5.1.-, 3.5.1.78), encoded by phau:PH4a_10915.

Subsystem: Glutathione metabolism